Methane metabolism in Escherichia coli KTE95
Subsystem of AGORA2 Escherichia coli KTE95, a genome-scale metabolic model of Escherichia coli KTE95, version 2.01. It holds 6 reactions and 7 genes.

reaction | equation | compartment | EC | gene rule | PMID
AB6P3HXLL: D-arabino-3-Hexulose 6-phosphate formaldehyde-lyase | formaldehyde + D-ribulose 5-phosphate(2-) ⇌ D-arabino-6-Phospho-hex-3-ulose | cytosol | 4.1.2.43 | WGY_RS09005 | -
6P3HXI: 6-phospho-3-hexuloisomerase | D-arabino-6-Phospho-hex-3-ulose ⇌ D-Fructose 6-phosphate | cytosol | 5.3.1.27 | WGY_RS09000 or (WGY_RS04410 or WP_001149573.1) | -
FALDGAT: alpha,beta-Dihydroxyethyl-TPP:formaldehyde glycolaldehydetransferase | alpha,beta-Dihydroxyethyl-ThDP + formaldehyde ⇌ glycerone + H+ + Thiamine diphosphate | cytosol | - | WP_000006832.1 | -
X5PGAT: D-Xylulose-5-phosphate:formaldehyde glycolaldehydetransferase | formaldehyde + D-xylulose 5-phosphate(2-) ⇌ glycerone + Glyceraldehyde 3-phosphate | cytosol | - | WP_000006832.1 | -
FALDH2: formaldehyde dehydrogenase | hydroxymethylglutathione + NAD+ ⇌ S-formylglutathionate(1-) + H+ + NADH | cytosol | 1.1.1, 1.1.1.284 | WP_000842102.1 or WGY_RS21415 | -
SHMGTyOX: S-(hydroxymethyl)glutathione:NADP+ oxidoreductase | S-(hydroxymethyl)glutathione(1-) + NADP+ ⇌ S-formylglutathionate(1-) + H+ + NADPH | cytosol | 1.1.1.284 | WP_000842102.1 or WGY_RS21415 | -

Genes: WGY_RS09000, WGY_RS04410, WP_001149573.1, WGY_RS09005, WP_000006832.1, WP_000842102.1, WGY_RS21415